AGORA2 Bacteroides stercoris CC31F: Lysine metabolism
Organism: Bacteroides stercoris CC31F
13 reactions and 15 genes.

reaction | equation | compartment | EC | gene rule | PMID
ACCOALYS2: Lysine biosynthesis AAA pathway 2/AcetylCoA to Lysine | N2-Acetyl-L-aminoadipyl-delta-phosphate + NADPH -> N2-Acetyl-L-aminoadipate semialdehyde + NADP+ + phosphate | cytosol | - | WP_005656230.1 or HMPREF1181_RS03115 | -
CELYSOR: N2-(D-1-carboxylethyl)-L-lysine:NADP+ oxidoreductase (L-lysine-forming) | H2O + Lysopine + NADP+ <-> H+ + L-lysine + NADPH + Pyruvate | cytosol | - | WP_016661175.1 or HMPREF1181_RS03440 | -
LYSAM: Lysine 2,3-aminomutase (EC 5.4.3.2) | L-lysine <-> (3S)-3,6-Diaminohexanoate | cytosol | 5.4.3.2 | HMPREF1181_RS13820 or WP_016662528.1 | -
LYSDC: lysine decarboxylase | H+ + L-lysine -> 1,5-Diaminopentane + CO2 | cytosol | 4.1.1.18 | WP_016661064.1 | -
4HTHDS: 4-hydroxy-tetrahydrodipicolinate synthase | L-Aspartate 4-semialdehyde + Pyruvate <-> 4-hydroxy-tetrahydrodipicolinate + H2O + H+ | cytosol | - | 1073351.3.2963.peg | -
4HTHDR: 4-hydroxy-tetrahydrodipicolinate reductase | 4-hydroxy-tetrahydrodipicolinate + H+ + NADH <-> H2O + NAD+ + 2,3,4,5-Tetrahydrodipicolinate | cytosol | - | 1073351.3.465.peg | -
26DAPLLAT: L,L-diaminopimelate aminotransferase | LL-2,6-Diaminoheptanedioate + 2-Oxoglutarate <-> L-glutamate + H2O + H+ + 2,3,4,5-Tetrahydrodipicolinate | cytosol | 2.6.1.83 | 1073351.3.3136.peg | -
SACCRPOR: N6-(L-1,3-Dicarboxypropyl)-L-lysine:NAD+ oxidoreductase | H2O + NAD+ + L-saccharopinate(1-) <-> L-allysine + L-glutamate + H+ + NADH | cytosol | - | WP_005652003.1 | -
DAHNTOR: 2,5-Diaminohexanoate:NADP+ oxidoreductase (deaminating) | 2,5-Diaminohexanoate + H2O + NADP+ <-> 2-Amino-5-oxohexanoate + H+ + NADPH + Ammonium | cytosol | - | WP_005657071.1 | -
DAHOR: 2,5-Diaminohexanoate:NAD+ oxidoreductase (deaminating) | 2,5-Diaminohexanoate + H2O + NAD+ <-> 2-Amino-5-oxohexanoate + H+ + NADH + Ammonium | cytosol | - | WP_005657071.1 | -
DAPDA: N-acetyl-L,L-diaminopimelate deacetylase | H2O + N6-Acetyl-LL-2,6-diaminoheptanedioate <-> LL-2,6-Diaminoheptanedioate + Acetate | cytosol | 3.5.1.47 | 1073351.3.3371_17.peg | -
DAPE: diaminopimelate epimerase | LL-2,6-Diaminoheptanedioate <-> meso-2,6-Diaminoheptanedioate | cytosol | 5.1.1.7 | 1073351.3.1629.peg | -
L2A6ODs: L-2-Amino-6-oxopimelate conversion to 2,3,4,5-Tetrahydrodipicolinate (spontaneous) | L-2-Amino-6-oxopimelate -> H2O + H+ + 2,3,4,5-Tetrahydrodipicolinate | cytosol | - | 1073351.3.3370_12.peg | -